Leakage in an organism or community that the file does not name
Subsystem of iEZ481_PCA_Gluc (JuBiotech/Supplement_to_Heinzel_et_al._MaxEnt_2024), a genome-scale metabolic model of an organism or community that the file does not name. It holds 1 reaction.

Boundary reactions, cytoplasm, both ways: h.